29388.0 (lanl/friendlyNets): molybdenum cofactor biosynthesis
Organism: Staphylococcus capitis
6 reactions and 5 genes.
The model file names no subsystems; reactions are grouped by the subsystem or pathway that their identifiers have in BiGG, VMH, KEGG or MetaCyc, so a group may be only a fragment of its pathway.

- Carboxyadenylated-MPT-synthases + PPi -> MPT-Synthases + ATP in the cytosol. adenylyltransferase and sulfurtransferase MOCS3 (EC 2.7.7.80), encoded by WP_002453805.1.
- Molybdopterin + 2 MPT-Synthases -> H2O + 8-amino-2,12,12-trihydroxy-4,4a,5a,6,9,10,11,11a,12,12a-decahydro-[1,3,2]dioxaphosphinino[4',5':5,6]pyrano[3,2-g]pteridine 2-oxide + 2 Thiocarboxylated-MPT-synthases in the cytosol. thiocarboxylated molybdopterin synthase:cyclic pyranopterin monophosphate sulfurtransferase (EC 2.8.1.12), encoded by WP_002453801.1.
- 8-amino-2,12,12-trihydroxy-4,4a,5a,6,9,10,11,11a,12,12a-decahydro-[1,3,2]dioxaphosphinino[4',5':5,6]pyrano[3,2-g]pteridine 2-oxide + 2 Thiocarboxylated-MPT-synthases + H2O <-> Molybdopterin + 2 C-terminal Gly-Gly residue + 4 H+ in the cytosol. rxn41896_c0 (EC 2.8.1.12), encoded by WP_002453801.1.
- H2O + (8S)-3',8-cyclo-7,8-dihydroguanosine 5'-triphosphate <-> PPi + 8-amino-2,12,12-trihydroxy-4,4a,5a,6,9,10,11,11a,12,12a-decahydro-[1,3,2]dioxaphosphinino[4',5':5,6]pyrano[3,2-g]pteridine 2-oxide in the cytosol. rxn45996_c0 (EC 4.6.1.17), encoded by WP_002432275.1.
- A(H2) + S-Adenosyl-L-methionine + GTP <-> 5'-Deoxyadenosine + an oxidized electron carrier + (8S)-3',8-cyclo-7,8-dihydroguanosine 5'-triphosphate + L-Methionine + H+ in the cytosol. rxn45425_c0 (EC 4.1.99.22), encoded by WP_137745092.1.
- Molybdate + 5'-O-{[({[(5aR,8R,9aR)-2-amino-4-oxo-6-sulfanyl-7-sulfido-3,5,5a,8,9a,10-hexahydro-4H-pyrano[3,2-g]pteridin-8-yl]methoxy}phosphinato)oxy]phosphinato}adenosine + H+ -> Mo-molybdopterin + H2O + AMP in the cytosol. adenylyl-molybdopterin:molybdate molybdate transferase (AMP-forming) (EC 2.10.1.1), encoded by WP_002453803.1.